Model Exported from COBRA Toolbox (emilpaulitz/PCM): Valine, leucine and isoleucine degradation
Organism: an organism or community that the file does not name
17 reactions and 41 genes.

reaction | equation | compartment | EC | gene rule | PMID
L-Leucine:2-oxoglutarate aminotransferase | alpha-Ketoglutarate, 2-Oxoglutarate + L-Leucine <-> Glutamate + 4-Methyl-2-oxopentanoate | chloroplast | 2.6.1.42 | T459_06557 | -
L-Valine:2-oxoglutarate aminotransferase | alpha-Ketoglutarate, 2-Oxoglutarate + L-Valine <-> Glutamate + 3-Methyl-2-oxobutanoate | chloroplast | 2.6.1.42 | T459_06557 | -
L-Isoleucine:2-oxoglutarate aminotransferase | alpha-Ketoglutarate, 2-Oxoglutarate + H+, proton + L-Isoleucine <-> Glutamate + (S)-3-Methyl-2-oxopentanoic acid | chloroplast | 2.6.1.42 | T459_06557 | -
rxn07434 | ThPP, Thiamine pyrophosphate + (S)-3-Methyl-2-oxopentanoic acid -> CO2, carbon dioxide + 2-Methyl-1-hydroxybutyl-ThPP | chloroplast | 1.2.4.4 | lcl_AYRZ02000006.1_prot_PHT78768.1_1194 | -
rxn07430 | ThPP, Thiamine pyrophosphate + 3-Methyl-2-oxobutanoate -> CO2, carbon dioxide + 2-Methyl-1-hydroxypropyl-ThPP | chloroplast | 1.2.4.4 | lcl_AYRZ02000006.1_prot_PHT78768.1_1194 | -
rxn07432 | ThPP, Thiamine pyrophosphate + 4-Methyl-2-oxopentanoate -> CO2, carbon dioxide + 3-Methyl-1-hydroxybutyl-ThPP | chloroplast | 1.2.4.4 | lcl_AYRZ02000006.1_prot_PHT78768.1_1194 | -
enzyme N6-(dihydrolipoyl)lysine:NAD+ oxidoreductase | NAD+ + Enzyme N6-(dihydrolipoyl)lysine <-> NADH + H+, proton + Enzyme N6-(lipoyl)lysine | chloroplast | 1.8.1.4 | lcl_AYRZ02000002.1_prot_PHT90784.1_1831 and lcl_AYRZ02000005.1_prot_PHT82244.1_1698 and lcl_AYRZ02000001.1_prot_PHT96152.1_4034 and lcl_AYRZ02000008.1_prot_PHT73997.1_179 | -
acetyl-CoA:acetyl-CoA C-acetyltransferase | 2 [FA0705] CoA 2:0 [Acetyl coenzyme A] + 4 H+, proton <-> CoA + Acetoacetyl-CoA | chloroplast | 2.3.1.16, 2.3.1.9 | lcl_AYRZ02000007.1_prot_PHT75942.1_867 | -
acetyl-CoA:acetoacetyl-CoA C-acetyltransferase (thioester-hydrolysing, carboxymethyl-forming) | H2O, water + [FA0705] CoA 2:0 [Acetyl coenzyme A] + Acetoacetyl-CoA -> CoA + (S)-3-Hydroxy-3-methylglutaryl-CoA | chloroplast | 2.3.3.10 | Potri.003G120300 or Potri.001G111700 or Potri.003G120400 | -
(S)-3-hydroxy-3-methylglutaryl-CoA hydro-lyase (trans-3-methylglutaconyl-CoA-forming) | (S)-3-Hydroxy-3-methylglutaryl-CoA -> H2O, water + 3-Methylglutaconyl-CoA | chloroplast | 4.2.1.18 | Potri.001G153300 or Potri.003G080800 | -
(S)-methylmalonate semialdehyde:NAD+ oxidoreductase | H2O, water + NAD+ + (S)-Methylmalonate semialdehyde -> NADH + H+, proton + Methylmalonate | chloroplast | 1.2.1.3 | T459_06876 | -
(S)-3-hydroxyisobutyryl-CoA hydro-lyase | H2O, water + 2-Methylprop-2-enoyl-CoA <-> (S)-3-Hydroxyisobutyryl-CoA | chloroplast | 4.2.1.17 | Naga_100220g12 or Naga_100034g21 or Naga_100466g3 or Naga_100113g7 or Naga_100196g7 or Naga_100268g10 or Naga_100001g38 or Naga_100006g36 or Naga_100006g32 | -
(S)-3-hydroxyisobutyryl-CoA hydrolase | H2O, water + (S)-3-Hydroxyisobutyryl-CoA -> CoA + 4 H+, proton + (S)-3-Hydroxyisobutyrate | chloroplast | 3.1.2.4 | Potri.006G264200 or Potri.010G170200 or Potri.006G277300 or Potri.018G018800 or Potri.T131000 or Potri.018G004100 or Potri.T151600 or Potri.002G057700 or Potri.001G156900 or Potri.018G004200 or Potri.006G264250 or Potri.014G057400 or Potri.014G179000 or Potri.006G155700 | -
(2S,3S)-3-hydroxy-2-methylbutanoyl-CoA hydro-liase | (2S,3S)-3-Hydroxy-2-methylbutanoyl-CoA <-> H2O, water + 2-Methylbut-2-enoyl-CoA | chloroplast | 4.2.1.17 | Naga_100220g12 or Naga_100034g21 or Naga_100466g3 or Naga_100113g7 or Naga_100196g7 or Naga_100268g10 or Naga_100001g38 or Naga_100006g36 or Naga_100006g32 | -
(S)-3-hydroxy-3-methylglutaryl-CoA acetoacetate-lyase (acetyl-CoA-forming) | (S)-3-Hydroxy-3-methylglutaryl-CoA -> [FA0705] CoA 2:0 [Acetyl coenzyme A] + 4 H+, proton + Acetoacetate | chloroplast | 4.1.3.4 | Potri.001G274100 or Potri.009G068600 or Potri.006G036800 or Potri.016G035100 | -
acetyl-CoA:propanoyl-CoA 2-C-acetyltransferase; | [FA0705] CoA 2:0 [Acetyl coenzyme A] + Propanoyl-CoA <-> CoA + 2-Methylacetoacetyl-CoA | chloroplast | 2.3.1.16, 2.3.1.9 | - | -
methylmalonyl-CoA epimerase | (R)-Methylmalonyl-CoA -> (S)-Methylmalonyl-CoA | chloroplast | 5.1.99.1 | Potri.018G056200 | -